AGORA2 Pseudomonas mendocina NBRC 14162: Peptide metabolism
Organism: Pseudomonas mendocina NBRC 14162
18 reactions and 4 genes.
Reactions are grouped by the subsystem they have in other AGORA2 strains.

- L-alanyl-L-aspartate + H2O <-> L-alanine + L-aspartate in the cytoplasm. Hydrolysis of L-alanyl-L-aspartate (EC 3.4.11.23), encoded by PME1_RS23520 or PME1_RS00805 or PME1_RS14545 or PME1_RS21640.
- L-alanyl-L-glutamine + H2O <-> L-alanine + L-glutamine in the cytoplasm. Hydrolysis of L-alanyl-L-glutamine (EC 3.4.11.23), encoded by PME1_RS00805 or PME1_RS23520 or PME1_RS14545 or PME1_RS21640.
- L-alanyl-L-glutamate + H2O <-> L-alanine + L-glutamate in the cytoplasm. Hydrolysis of L-alanyl-L-glutamate (EC 3.4.11.23), encoded by PME1_RS23520 or PME1_RS00805 or PME1_RS14545 or PME1_RS21640.
- L-alanylglycine + H2O <-> L-alanine + Glycine in the cytoplasm. Hydrolysis of L-alanylglycine (EC 3.4.11.23), encoded by PME1_RS00805 or PME1_RS23520 or PME1_RS14545 or PME1_RS21640.
- L-alanyl-L-histidine + H2O <-> L-alanine + L-histidine in the cytoplasm. Hydrolysis of L-alanyl-L-histidine (EC 3.4.11.23), encoded by PME1_RS23520 or PME1_RS00805 or PME1_RS14545 or PME1_RS21640.
- L-alanyl-L-leucine + H2O <-> L-alanine + L-leucine in the cytoplasm. Hydrolysis of L-alanyl-L-leucine (EC 3.4.11.23), encoded by PME1_RS23520 or PME1_RS00805 or PME1_RS14545 or PME1_RS21640.
- L-alanyl-L-threonine + H2O <-> L-alanine + L-threonine in the cytoplasm. Hydrolysis of L-alanyl-L-threonine (EC 3.4.11.23), encoded by PME1_RS23520 or PME1_RS00805 or PME1_RS14545 or PME1_RS21640.
- H2O + L-methionyl-L-alanine <-> L-alanine + L-methionine in the cytoplasm. Hydrolysis of L-methionyl-L-alanine (EC 3.4.11.23), encoded by PME1_RS00805 or PME1_RS23520 or PME1_RS14545 or PME1_RS21640.
- Glycyl-L-methionine + H2O <-> Glycine + L-methionine in the cytoplasm. Hydrolysis of Glycyl-L-methionine (EC 3.4.11.23), encoded by PME1_RS23520 or PME1_RS00805 or PME1_RS14545 or PME1_RS21640.
- Glycyl-L-asparagine + H2O <-> L-asparagine + Glycine in the cytoplasm. Hydrolysis of Glycyl-L-asparagine (EC 3.4.11.23), encoded by PME1_RS00805 or PME1_RS23520 or PME1_RS14545 or PME1_RS21640.
- Glycyl-L-aspartate + H2O <-> L-aspartate + Glycine in the cytoplasm. Hydrolysis of Glycyl-L-aspartate (EC 3.4.11.23), encoded by PME1_RS00805 or PME1_RS23520 or PME1_RS14545 or PME1_RS21640.
- Glycyl-L-glutamine + H2O <-> L-glutamine + Glycine in the cytoplasm. Hydrolysis of Glycyl-L-glutamine (EC 3.4.11.23), encoded by PME1_RS00805 or PME1_RS23520 or PME1_RS14545 or PME1_RS21640.
- Glycyl-L-glutamate + H2O <-> L-glutamate + Glycine in the cytoplasm. Hydrolysis of Glycyl-L-glutamate (EC 3.4.11.23), encoded by PME1_RS23520 or PME1_RS00805 or PME1_RS14545 or PME1_RS21640.
- Glycylleucine + H2O <-> Glycine + L-leucine in the cytoplasm. Hydrolysis of Glycylleucine (EC 3.4.11.2), encoded by PME1_RS00805 or PME1_RS23520 or PME1_RS14545 or PME1_RS21640.
- Glycylphenylalanine + H2O <-> Glycine + L-phenylalanine in the cytoplasm. Hydrolysis of Glycylphenylalanine (EC 3.4.11.2), encoded by PME1_RS00805 or PME1_RS23520 or PME1_RS14545 or PME1_RS21640.
- Glycylproline + H2O <-> Glycine + L-proline in the cytoplasm. Hydrolysis of Prolylglycine (EC 3.4.13.18), encoded by PME1_RS00805 or PME1_RS23520 or PME1_RS14545 or PME1_RS21640.
- Glycyl-L-tyrosine + H2O <-> Glycine + L-tyrosine in the cytoplasm. Hydrolysis of Glycyl-L-tyrosine (EC 3.4.11.23), encoded by PME1_RS00805 or PME1_RS23520 or PME1_RS14545 or PME1_RS21640.
- Gly-Cys + H2O -> L-cysteine + Glycine in the cytoplasm. Gly-Cys aminopeptidase, encoded by PME1_RS23520 or PME1_RS00805 or PME1_RS14545 or PME1_RS21640.